One subsystem of Geobacillus thermoglucosidasius genome-scale model (biosustain/p-thermo), a genome-scale metabolic model of an organism or community that the file does not name: 9 reactions and 18 genes.

1. R03596, EC 1.8.1.9
   Selenite + 3 Reduced nicotinamide adenine dinucleotide phosphate + 5 H+ <=> Hydrogen selenide + 3 H2O + 3 NADP+  (cytosol)
   Genes: Gthg02437 or Gthg03708 or Gthg03340 or Gthg03422

2. R03599, EC 4.4.1.16
   L-Selenocysteine + Reduced acceptor <=> Hydrogen selenide + L-Alanine  (cytosol)
   Genes: Gthg01795 or Gthg02836 or Gthg03299 or Gthg01621 or Gthg02796 or Gthg03037

3. R04944, EC 2.5.1.48
   L-Selenocysteine + O-Phosphorylhomoserine <=> L-Selenocystathionine + Orthophosphoric acid  (cytosol)
   Genes: Gthg00380

4. R04941, EC 4.4.1.8
   L-Selenocystathionine + H2O <=> Selenohomocysteine + Ammonia + Pyruvic acid  (cytosol)
   Genes: Gthg00381 or Gthg02771

5. R09365, EC 2.1.1.13, 2.1.1.14
   Tetrahydropteroyltri-L-glutamate + Selenohomocysteine <=> Tetrahydropteroyltri-L-glutamate + L-Selenomethionine  (cytosol)
   Genes: Gthg00270 or Gthg00269

6. R04770, EC 4.4.1.1, 4.4.1.11
   L-Selenomethionine + H2O <=> 2-Oxobutyric acid + Methylselenol + Ammonia  (cytosol)
   Genes: Gthg02262 or Gthg02771 or Gthg03704

7. R09372, EC 1.8.1.9
   Methylseleninate + 2 H+ + 2 Reduced nicotinamide adenine dinucleotide phosphate <=> Methylselenol + 2 NADP+ + 2 H2O  (cytosol)
   Genes: Gthg02437 or Gthg03708 or Gthg03340 or Gthg03422

8. R04773, EC 6.1.1.10
   L-Selenomethionine + tRNA(Glu) <=> Selenomethionyl-tRNA(Met) + Diphosphoric acid + Adenosine 5’-monophosphate  (cytosol)
   Genes: Gthg03913

9. R04946, EC 2.5.1.48
   L-Selenocysteine + O4-Succinyl-L-homoserine <=> L-Selenocystathionine + Butanedionic acid  (cytosol)
   Genes: Gthg00380

Genes: Gthg02437, Gthg03708, Gthg03340, Gthg03422, Gthg01795, Gthg02836, Gthg03299, Gthg01621, Gthg02796, Gthg03037, Gthg02262, Gthg02771, Gthg03704, Gthg03913, Gthg00381, Gthg00380, Gthg00270, Gthg00269

Subsystem: Selenocompound metabolism